One subsystem of KBase model GCF_000242635.2, a genome-scale metabolic model of Solitalea canadensis DSM 3403: 5 reactions and 7 genes.
The model file names no subsystems; reactions are grouped by the subsystem or pathway that their identifiers have in BiGG, VMH, KEGG or MetaCyc, so a group may be only a fragment of its pathway.

reaction | equation | compartment | EC | gene rule | PMID
(S)-3-Hydroxybutanoyl-CoA:NAD+ oxidoreductase | NAD + (S)-3-Hydroxybutyryl-CoA <=> NADH + H+ + Acetoacetyl-CoA | cytosol | 1.1.1.211, 1.1.1.35 | SOLCA_RS15365 | -
Acetyl-CoA:acetyl-CoA C-acetyltransferase | 2 Acetyl-CoA <=> CoA + Acetoacetyl-CoA | cytosol | 2.3.1.9 | SOLCA_RS15355 or (SOLCA_RS07080 and SOLCA_RS15355) | -
acyl-CoA dehydrogenase (octanoyl-CoA) | NADH + H+ + (2E)-Octenoyl-CoA => NAD + Octanoyl-CoA | cytosol | - | SOLCA_RS01970 and SOLCA_RS15350 | -
acyl-CoA dehydrogenase (tetradecanoyl-CoA) | NADH + H+ + (2E)-Tetradecenoyl-CoA => NAD + Myristoyl-CoA | cytosol | - | SOLCA_RS01970 and SOLCA_RS15350 | -
(S)-3-Hydroxybutanoyl-CoA hydro-lyase | (S)-3-Hydroxybutyryl-CoA <=> H2O + Crotonyl-CoA | cytosol | 4.2.1.-, 4.2.1.17, 4.2.1.55 | SOLCA_RS10175 and SOLCA_RS20480 | -

Genes: SOLCA_RS15365, SOLCA_RS15355, SOLCA_RS07080, SOLCA_RS01970, SOLCA_RS15350, SOLCA_RS10175, SOLCA_RS20480

Subsystem: Fatty Acid Degradation